Model Exported from COBRA Toolbox (emilpaulitz/PCM): MetaCyc:L-isoleucine biosynthesis I (from threonine)
Organism: an organism or community that the file does not name
4 reactions and 3 genes.

1. (R)-2,3-Dihydroxy-3-methylpentanoate hydro-lyase, EC 4.2.1.9
   (R)-2,3-Dihydroxy-3-methylpentanoate + 0.599089 prot_G00893 => H2O, water + (S)-3-Methyl-2-oxopentanoic acid  (chloroplast)
   Genes: ATN13_3G33200
   Rhea 27694, 27695; KEGG R05070; MetaNetX MNXR198617

2. L-Isoleucine:2-oxoglutarate aminotransferase (reversible), EC 2.6.1.42
   Glutamate + (S)-3-Methyl-2-oxopentanoic acid + 0.0598643 prot_G00907 => alpha-Ketoglutarate, 2-Oxoglutarate + H+, proton + L-Isoleucine  (chloroplast)
   Genes: ATN13_3G45390
   Rhea 24801, 24802; KEGG R02199; MetaNetX MNXR198610

3. L-Isoleucine:2-oxoglutarate aminotransferase, EC 2.6.1.42
   alpha-Ketoglutarate, 2-Oxoglutarate + H+, proton + L-Isoleucine + 0.0598643 prot_G00907 => Glutamate + (S)-3-Methyl-2-oxopentanoic acid  (chloroplast)
   Genes: ATN13_3G45390
   Rhea 24801, 24802; KEGG R02199; MetaNetX MNXR198610

4. pyruvate:2-oxobutanoate acetaldehydetransferase (decarboxylating), EC 2.2.1.6
   Pyruvate + 2 H+, proton + 2-Oxobutanoate + 1.04329 prot_G00671 => (S)-2-Aceto-2-hydroxybutanoate + CO2, carbon dioxide  (chloroplast)
   Genes: ATN13_3G44290
   Rhea 27654, 27655; KEGG R08648; MetaNetX MNXR151587